bin1 (pavan-kumar-s/community_modelling): L-phenylalanine biosynthesis I
Organism: an organism or community that the file does not name
6 reactions and 4 genes.

reaction | equation | compartment | EC | gene rule | PMID
L-Tryptophan:2-oxoglutarate aminotransferase | 2-Oxoglutarate + L-Tryptophan <-> L-Glutamate + Indolepyruvate | cytosol | 2.6.1.27 | NODE_12_219050_217863 or NODE_7_51572_52762 | -
L-Phenylalanine:2-oxoglutarate aminotransferase | 2-Oxoglutarate + L-Phenylalanine <-> L-Glutamate + Phenylpyruvate | cytosol | 2.6.1.57 | NODE_12_219050_217863 or NODE_7_51572_52762 | -
5-Hydroxy-L-tryptophan:2-oxoglutarate aminotransferase | 2-Oxoglutarate + 5-Hydroxy-L-tryptophan <-> L-Glutamate + 5-Hydroxyindolepyruvate | cytosol | 2.6.1.27 | NODE_12_219050_217863 or NODE_7_51572_52762 | -
L-arogenate hydro-lyase (decarboxylating; L-phenylalanine-forming) | H+ + Pretyrosine -> H2O + CO2 + L-Phenylalanine | cytosol | 4.2.1.51 | NODE_2_8179_9333 | -
Chorismate pyruvatemutase | Chorismate -> Prephenate | cytosol | 5.4.99.5 | NODE_2_11398_10280 or NODE_2_8179_9333 | -
prephenate hydro-lyase (decarboxylating; phenylpyruvate-forming) | H+ + Prephenate -> H2O + CO2 + Phenylpyruvate | cytosol | 4.2.1.51 | NODE_2_8179_9333 | -